One subsystem of Path2Models BMID000000142193, a genome-scale metabolic model of Streptococcus pneumoniae SPN994039: 7 reactions and 6 genes.
The model assigns no subsystems; reactions are grouped by the KEGG pathway of their KEGG reaction, so a group may be only a fragment of its pathway. Arrows are two-way because the pipeline did not curate directions.

- 2 H(+) + 3 H2O + 3 NADP(+) + hydrogen selenide ⇌ 5 H(+) + selenous acid + 3 NADPH in the intracellular. Hydrogen selenide:NADP+ oxidoreductase (EC 1.8.1.2, 1.8.1.9), encoded by SPN994039_12700 or SPN994039_13610. KEGG R03596.
- diphosphate(3-) + AMP + Sem-tRNA(Met) ⇌ L-selenomethionine + ATP + tRNA(Met) in the intracellular. Selenomethionine:tRNAMet ligase (AMP-forming) (EC 6.1.1.10), encoded by SPN994039_07040. KEGG R04773.
- 5 H(+) + L-selenomethionine + tetrahydropteroyltri-L-glutamate(4-) ⇌ 5 H(+) + selenohomocysteine + 5-methyltetrahydropteroyltri-L-glutamate(4-) in the intracellular. 5-methyltetrahydropteroyltri-L-glutamate:L-selenohomocysteine Se-methyltransferase (EC 2.1.1.13, 2.1.1.14), encoded by SPN994039_05290. KEGG R09365.
- 2 H(+) + NH4(+) + pyruvate + selenohomocysteine ⇌ 2 H(+) + L-selenocystathionine + H2O in the intracellular. Selenocystathionine L-homocysteine-lyase (deaminating) (EC 4.4.1.8), encoded by SPN994039_13250. KEGG R04941.
- H(+) + L-alanine zwitterion + an oxidized electron acceptor + hydrogen selenide ⇌ AH2 + L-selenocysteine zwitterion in the intracellular. L-selenocysteine selenide-lyase (L-alanine-forming) (EC 4.4.1.16), encoded by SPN994039_07690. KEGG R03599.
- H2O + Se-methyl-L-selenocysteine zwitterion ⇌ NH4(+) + pyruvate + methylselenol in the intracellular. Se-methyl-L-selenocysteine methaneselenol-lyase (deaminating; pyruvate-forming) (EC 4.4.1.16), encoded by SPN994039_07690. KEGG R09366.
- 2 H2O + 2 NADP(+) + methylselenol ⇌ 2 H(+) + Methylselenic acid + 2 NADPH in the intracellular. methaneselenol:NADP+ oxidoreductase (EC 1.8.1.9), encoded by SPN994039_12700 or SPN994039_13610. KEGG R09372.

Subsystem: Selenocompound metabolism